Porphyrin and chlorophyll metabolism in Cyanobium gracile (strain ATCC 27147 / PCC 6307)
Subsystem of Path2Models BMID000000142603, a genome-scale metabolic model of Cyanobium gracile (strain ATCC 27147 / PCC 6307). It holds 61 reactions and 47 genes.
The model assigns no subsystems; reactions are grouped by the KEGG pathway of their KEGG reaction, so a group may be only a fragment of its pathway. Arrows are two-way because the pipeline did not curate directions.

1. (3Z)-phycocyanobilin:ferredoxin oxidoreductase, EC 1.3.7.5
   reduced ferredoxin + biliverdin(2-) ⇌ oxidized ferredoxin + (3Z)-Phycocyanobilin  (intracellular)
   Genes: Cyagr_0488
   KEGG R05817

2. ATP-dependent ferredoxin:protochlorophyllide-a 7,8-oxidoreductase, EC 1.3.7.7
   reduced ferredoxin + 2 ATP + chlorophyllide a ⇌ oxidized ferredoxin + 2 ADP + 2 phosphate + monovinyl protochlorophyllide a  (intracellular)
   Genes: Cyagr_0022 or Cyagr_0023 or Cyagr_0024
   KEGG R06282

3. Chlorophyllide-a:NADP+ 7,8-oxidoreductase, EC 1.3.1.33
   H(+) + NADPH + monovinyl protochlorophyllide a ⇌ NADP(+) + chlorophyllide a  (intracellular)
   Genes: Cyagr_0022 or Cyagr_0023 or Cyagr_0024
   KEGG R03845

4. chlorophyllide-a:phytyl-diphosphate phytyltransferase, EC 2.5.1.62, 3.1.1.14
   H(+) + diphosphate(3-) + chlorophyll a ⇌ H(+) + chlorophyllide a + Phytyl diphosphate  (intracellular)
   Genes: Cyagr_1381
   KEGG R06284

5. chlorophyll chlorophyllidohydrolase, EC 3.1.1.14
   H2O + chlorophyll a ⇌ H(+) + phytol + chlorophyllide a  (intracellular)
   Genes: Cyagr_1381
   KEGG R05618

6. chlorophyll chlorophyllidohydrolase, EC 3.1.1.14
   H(+) + phytol + chlorophyllide b ⇌ chlorophyll b + H2O  (intracellular)
   Genes: Cyagr_1381
   KEGG R09068

7. chlorophyllide-b:phytyl-diphosphate phytyltransferase, EC 2.5.1.-, 2.5.1.62
   H(+) + chlorophyll b + diphosphate(3-) ⇌ H(+) + Phytyl diphosphate + chlorophyllide b  (intracellular)
   Genes: Cyagr_1381
   KEGG R09067

8. magnesium-protoporphyrin-IX 13-monomethyl ester,NADPH:oxygen oxidoreductase (hydroxylating), EC 1.14.13.81
   2 H2O + NADP(+) + divinyl protochlorophyllide a ⇌ H(+) + dioxygen + NADPH + 131-oxo-magnesium-protoporphyrin IX 13-monomethyl ester  (intracellular)
   Genes: Cyagr_0706 or Cyagr_1039
   KEGG R06267

9. magnesium-protoporphyrin-IX 13-monomethyl ester,NADPH:oxygen oxidoreductase (hydroxylating), EC 1.14.13.81
   2 H2O + NADP(+) + 131-oxo-magnesium-protoporphyrin IX 13-monomethyl ester ⇌ H(+) + dioxygen + NADPH + 131-hydroxy-magnesium-protoporphyrin IX 13-monomethyl ester  (intracellular)
   Genes: Cyagr_0706 or Cyagr_1039
   KEGG R06266

10. magnesium-protoporphyrin-IX 13-monomethyl ester,NADPH:oxygen oxidoreductase (hydroxylating), EC 1.14.13.81
   H2O + NADP(+) + 131-hydroxy-magnesium-protoporphyrin IX 13-monomethyl ester ⇌ H(+) + dioxygen + NADPH + magnesium-protoporphyrin IX 13-monomethyl ester  (intracellular)
   Genes: Cyagr_0706 or Cyagr_1039
   KEGG R06265

11. S-adenosyl-L-methionine:magnesium-protoporphyrin-IX O-methyltransferase, EC 2.1.1.11
   S-adenosyl-L-homocysteine + magnesium-protoporphyrin IX 13-monomethyl ester ⇌ S-adenosyl-L-methionine + Mg-protoporphyrin  (intracellular)
   Genes: Cyagr_2859
   KEGG R04237

12. coproporphyrinogen-III:S-adenosyl-L-methionine oxidoreductase(decarboxylating), EC 1.3.99.22
   2 CO(2) + 2 5'-deoxyadenosine + protoporphyrinogen(2-) + 2 L-methionine zwitterion ⇌ 2 S-adenosyl-L-methionine + coproporphyrinogen III(4-)  (intracellular)
   Genes: Cyagr_1025 or Cyagr_1355 or Cyagr_1659
   KEGG R06895

13. S-adenosyl-L-methionine:uroporphyrin-III C-methyltransferase, EC 2.1.1.107
   H(+) + 2 S-adenosyl-L-homocysteine + dihydrosirohydrochlorin ⇌ 2 S-adenosyl-L-methionine + uroporphyrinogen III(8-)  (intracellular)
   Genes: Cyagr_2462
   KEGG R03194

14. S-adenosyl-L-methionine:cobalt-factor-II C20-methyltransferase, EC 2.1.1.151
   H(+) + S-adenosyl-L-homocysteine + cobalt-factor III ⇌ S-adenosyl-L-methionine + cobalt-sirohydrochlorin  (intracellular)
   Genes: Cyagr_2990
   KEGG R05808

15. R05809, EC 2.1.1.131
   S-adenosyl-L-homocysteine + cobalt-precorrin 4 ⇌ S-adenosyl-L-methionine + cobalt-precorrin 3  (intracellular)
   Genes: Cyagr_1855
   KEGG R05809

16. cobalt-precorrin-4 methyltransferase, EC 2.1.1.133
   H(+) + S-adenosyl-L-homocysteine + cobalt-precorrin 5 ⇌ S-adenosyl-L-methionine + cobalt-precorrin 4  (intracellular)
   Genes: Cyagr_3243
   KEGG R05810

17. S-adenosyl-L-methionine:precorrin-7 C15-methyltransferase (C-12-decarboxylating), EC 2.1.1.196
   H(+) + S-adenosyl-L-homocysteine + cobalt-precorrin-8X ⇌ S-adenosyl-L-methionine + cobalt-precorrin-7  (intracellular)
   Genes: Cyagr_0219
   KEGG R07775

18. S-adenosyl-L-methionine:precorrin-4 C20-methyltransferase, EC 2.1.1.130
   H(+) + precorrin-3A(7-) + S-adenosyl-L-homocysteine ⇌ S-adenosyl-L-methionine + dihydrosirohydrochlorin  (intracellular)
   Genes: Cyagr_2990
   KEGG R03948

19. S-adenosyl-L-methionine:precorrin-3B C17-methyltransferase, EC 2.1.1.131
   2 H(+) + precorrin-4(8-) + S-adenosyl-L-homocysteine ⇌ precorrin-3B(7-) + S-adenosyl-L-methionine  (intracellular)
   Genes: Cyagr_1855
   KEGG R05180

20. S-adenosyl-L-methionine:precorrin-4 C11 methyltransferase, EC 2.1.1.133
   H(+) + precorrin-5(8-) + S-adenosyl-L-homocysteine ⇌ precorrin-4(8-) + S-adenosyl-L-methionine  (intracellular)
   Genes: Cyagr_3243
   KEGG R05181

21. S-Adenosyl-L-methionine:1-precorrin-6Y C5,15-methyltransferase (C-12-decarboxylating), EC 2.1.1.132
   2 H(+) + CO(2) + precorrin-8X(7-) + 2 S-adenosyl-L-homocysteine ⇌ 2 S-adenosyl-L-methionine + precorrin-6B  (intracellular)
   Genes: Cyagr_1245
   KEGG R05149

22. S-adenosyl-L-methionine:cobalt-precorrin-5B (C1)-methyltransferase, EC 2.1.1.195
   2 H(+) + S-adenosyl-L-homocysteine + cobalt-precorrin-6A ⇌ S-adenosyl-L-methionine + Cobalt-precorrin 5B  (intracellular)
   Genes: Cyagr_2313
   KEGG R07773

23. cobalt-precorrin 5A acylhydrolase, EC 3.7.1.12
   H(+) + acetaldehyde + Cobalt-precorrin 5B ⇌ 2 H(+) + H2O + cobalt-precorrin 5  (intracellular)
   Genes: Cyagr_1855
   KEGG R07772

24. precorrin-6Y:NADP+ oxidoreductase, EC 1.3.1.54
   H(+) + H(+) + precorrin-6A + NADPH ⇌ NADP(+) + precorrin-6B  (intracellular)
   Genes: Cyagr_0076
   KEGG R05150

25. L-glutamate-semialdehyde: NADP+ oxidoreductase(L-glutamyl-tRNA(Glu)-forming), EC 1.2.1.70
   H(+) + NADPH + L-glutamyl-tRNA(Glu) ⇌ (S)-4-amino-5-oxopentanoic acid zwitterion + NADP(+) + tRNA(Glu)  (intracellular)
   Genes: Cyagr_0517
   KEGG R04109

26. (S)-4-Amino-5-oxopentanoate 4,5-aminomutase, EC 5.4.3.8
   5-aminolevulinate ⇌ (S)-4-amino-5-oxopentanoic acid zwitterion  (intracellular)
   Genes: Cyagr_1082
   KEGG R02272

27. R05812, EC 1.3.1.54
   H(+) + cobalt-precorrin-6A + NADPH ⇌ NADP(+) + cobalt-dihydro-precorrin 6  (intracellular)
   Genes: Cyagr_0076
   KEGG R05812

28. R09058
   3 H(+) + H(+) + Geranylgeranyl diphosphate + 3 NADPH + Bacteriochlorophyllide a ⇌ diphosphate(3-) + bacteriochlorophyll a + 3 NADP(+)  (intracellular)
   Genes: Cyagr_1381 or Cyagr_0506
   KEGG R09058

29. R09057
   3 H(+) + Bacteriochlorophyllide b + Geranylgeranyl diphosphate + 3 NADPH ⇌ diphosphate(3-) + 3 NADP(+) + Bacterio-chlorophyll b  (intracellular)
   Genes: Cyagr_1381 or Cyagr_0506
   KEGG R09057

30. protoheme IX farnesyltransferase, EC 2.5.1.-
   H2O + heme b + Farnesyl diphosphate ⇌ diphosphate(3-) + ferroheme o  (intracellular)
   Genes: Cyagr_3216
   KEGG R07411

31. R07412
   ferroheme o ⇌ heme a  (intracellular)
   Genes: Cyagr_3215
   KEGG R07412

32. L-glutamate:tRNA(Glu) ligase (AMP-forming), EC 6.1.1.17, 6.1.1.24
   ATP + L-glutamate + tRNA(Glu) ⇌ diphosphate(3-) + AMP + L-glutamyl-tRNA(Glu)  (intracellular)
   Genes: Cyagr_1116 or Cyagr_3009
   KEGG R05578

33. R05222, EC 2.7.7.62
   H(+) + GTP + adenosylcobinamide phosphate(1-) ⇌ diphosphate(3-) + adenosylcobinamide-GDP  (intracellular)
   Genes: Cyagr_0539
   KEGG R05222

34. R05223, EC 2.7.8.26
   H(+) + GMP(3-) + adenosylcobalamin ⇌ adenosylcobinamide-GDP + alpha-ribazole  (intracellular)
   Genes: Cyagr_2090
   KEGG R05223

35. sirohydrochlorin cobalt-lyase, EC 4.99.1.3
   H(+) + cobalt-sirohydrochlorin ⇌ Co(2+) + sirohydrochlorin  (intracellular)
   Genes: Cyagr_0826
   KEGG R05807

36. hydrogenobyrinic-acid-a,c-diamide:cobalt cobalt-ligase (ADP-forming), EC 6.6.1.2
   H2O + ATP + Co(2+) + hydrogenobyrinate a,c-diamide ⇌ 3 H(+) + ADP + phosphate + cob(II)yrinic acid a,c diamide(4-)  (intracellular)
   Genes: Cyagr_0567
   KEGG R05227

37. cobyrinate:L-glutamine amido-ligase (ADP-forming), EC 6.3.5.11
   2 H(+) + 2 ADP + 2 L-glutamate + 2 phosphate + cob(II)yrinic acid a,c diamide(4-) ⇌ cob(II)yrinate(6-) + 2 H2O + 2 ATP + 2 L-glutamine zwitterion  (intracellular)
   Genes: Cyagr_0310
   KEGG R05815

38. R05814, EC 5.4.1.2
   cob(II)yrinate(6-) ⇌ cobalt-precorrin-8X  (intracellular)
   Genes: Cyagr_2277
   KEGG R05814

39. R05224, EC 6.3.5.9
   2 H2O + 2 ATP + 2 L-glutamine zwitterion + hydrogenobyrinate ⇌ 2 H(+) + 2 ADP + 2 L-glutamate + 2 phosphate + hydrogenobyrinate a,c-diamide  (intracellular)
   Genes: Cyagr_0310
   KEGG R05224

40. R05225, EC 6.3.5.10
   4 H(+) + 4 ADP + adenosylcobyrate + 4 L-glutamate + 4 phosphate ⇌ adenosylcob(III)yrinate a,c-diamide + 4 H2O + 4 ATP + 4 L-glutamine zwitterion  (intracellular)
   Genes: Cyagr_1175
   KEGG R05225

41. ATP:cob(I)yrinic acid-a,c-diamide Cobeta-adenosyltransferase, EC 2.5.1.17
   H(+) + ATP + Cob(I)yrinate a,c diamide ⇌ adenosylcob(III)yrinate a,c-diamide + triphosphate(4-)  (intracellular)
   Genes: Cyagr_0053 or Cyagr_1672 or Cyagr_2056
   KEGG R05220

42. ATP:cobinamide Cobeta-adenosyltransferase, EC 2.5.1.17
   H(+) + cob(I)inamide + ATP ⇌ triphosphate(4-) + adenosylcobinamide  (intracellular)
   Genes: Cyagr_0053 or Cyagr_1672 or Cyagr_2056
   KEGG R07268

43. R05221, EC 2.7.1.156
   H(+) + ADP + adenosylcobinamide phosphate(1-) ⇌ ATP + adenosylcobinamide  (intracellular)
   Genes: Cyagr_0539
   KEGG R05221

44. R06558, EC 2.7.1.156
   H(+) + GTP + adenosylcobinamide ⇌ H(+) + GDP(2-) + adenosylcobinamide phosphate(1-)  (intracellular)
   Genes: Cyagr_0539
   KEGG R06558

45. adenosylcobyric acid:(R)-1-aminopropan-2-yl phosphate ligase, EC 6.3.1.10
   H(+) + ADP + adenosylcobinamide phosphate(1-) + phosphate ⇌ (R)-1-ammoniopropan-2-yl phosphate(1-) + ATP + adenosylcobyrate  (intracellular)
   Genes: Cyagr_1361
   KEGG R06529

46. adenosylcobyric acid:(R)-1-aminopropan-2-ol ligase (ADP-forming), EC 6.3.1.10
   H(+) + adenosylcobinamide + ADP + phosphate ⇌ (2R)-2-hydroxypropylammonium + ATP + adenosylcobyrate  (intracellular)
   Genes: Cyagr_1361
   KEGG R07302

47. adenosylcobinamide amidohydrolase, EC 3.5.1.90
   H2O + adenosylcobinamide ⇌ (2R)-2-hydroxypropylammonium + adenosylcobyrate  (intracellular)
   Genes: Cyagr_1361
   KEGG R05226

48. Uroporphyrinogen-III carboxy-lyase, EC 4.1.1.37
   4 H(+) + uroporphyrinogen III(8-) ⇌ 4 CO(2) + coproporphyrinogen III(4-)  (intracellular)
   Genes: Cyagr_0113
   KEGG R03197

49. Coproporphyrinogen:oxygen oxidoreductase(decarboxylating), EC 1.3.3.3
   2 H(+) + dioxygen + coproporphyrinogen III(4-) ⇌ 2 CO(2) + 2 H2O + protoporphyrinogen(2-)  (intracellular)
   Genes: Cyagr_1659 or Cyagr_1025 or Cyagr_1355
   KEGG R03220

50. Uroporphyrinogen I carboxy-lyase, EC 4.1.1.37
   4 H(+) + uroporphyrinogen I ⇌ 4 CO(2) + coproporphyrinogen I  (intracellular)
   Genes: Cyagr_0113
   KEGG R04972

51. Hydroxymethylbilane hydro-lyase(cyclizing), EC 4.2.1.75
   H2O + uroporphyrinogen III(8-) ⇌ preuroporphyrinogen(8-)  (intracellular)
   Genes: Cyagr_2945
   KEGG R03165

52. porphobilinogen:(4-[2-carboxyethyl]-3-[carboxymethyl]pyrrol-2-yl)methyltransferase (hydrolysing), EC 2.5.1.61, 4.2.1.24, 4.3.1.8
   H2O + 4 porphobilinogen(1-) ⇌ 4 NH4(+) + preuroporphyrinogen(8-)  (intracellular)
   Genes: Cyagr_0088
   KEGG R00084

53. Magnesium-protoporphyrin IX chelatase, EC 6.6.1.1
   H2O + ATP + Mg(2+) + Protoporphyrin ⇌ 3 H(+) + ADP + phosphate + Mg-protoporphyrin  (intracellular)
   Genes: Cyagr_0790 or Cyagr_2125 or Cyagr_3282
   KEGG R03877

54. R06268
   H2O + an oxidized electron acceptor + magnesium-protoporphyrin IX 13-monomethyl ester ⇌ AH2 + 131-hydroxy-magnesium-protoporphyrin IX 13-monomethyl ester  (intracellular)
   Genes: Cyagr_0706 or Cyagr_1039
   KEGG R06268

55. R06269
   AH2 + 131-oxo-magnesium-protoporphyrin IX 13-monomethyl ester ⇌ an oxidized electron acceptor + 131-hydroxy-magnesium-protoporphyrin IX 13-monomethyl ester  (intracellular)
   Genes: Cyagr_0706 or Cyagr_1039
   KEGG R06269

56. R06270
   AH2 + divinyl protochlorophyllide a ⇌ an oxidized electron acceptor + 131-oxo-magnesium-protoporphyrin IX 13-monomethyl ester  (intracellular)
   Genes: Cyagr_0706 or Cyagr_1039
   KEGG R06270

57. Fe(II):oxygen oxidoreductase, EC 1.16.3.1
   4 H(+) + 4 Fe(2+) + dioxygen ⇌ 4 Fe(3+) + 2 H2O  (intracellular)
   Genes: Cyagr_0780
   KEGG R00078

58. Hemoglobin:oxygen oxidoreductase (alpha-methylene-oxydizing, hydroxylating), EC 1.14.99.3
   Fe(3+) + 3 H2O + carbon monoxide(1+) + biliverdin(2-) + FAD + globin ⇌ FADH2 + 3 dioxygen + hemoglobin  (intracellular)
   Genes: Cyagr_2158
   KEGG R03683

59. protoheme ferro-lyase (protoporphyrin-forming), EC 4.99.1.1
   2 H(+) + heme b ⇌ Fe(2+) + Protoporphyrin  (intracellular)
   Genes: Cyagr_0051
   KEGG R00310

60. 5-aminolevulinate hydro-lyase (adding 5-aminolevulinate and cyclizing; porphobilinogen-forming), EC 4.2.1.24
   H(+) + 2 H2O + porphobilinogen(1-) ⇌ 2 5-aminolevulinate  (intracellular)
   Genes: Cyagr_1463
   KEGG R00036

61. Precorrin 8X 11,12-methylmutase, EC 5.4.1.2
   H(+) + precorrin-8X(7-) ⇌ hydrogenobyrinate  (intracellular)
   Genes: Cyagr_2277
   KEGG R05177

Genes: Cyagr_1025, Cyagr_1355, Cyagr_1659, Cyagr_0706, Cyagr_1039, Cyagr_1381, Cyagr_0488, Cyagr_0022, Cyagr_0023, Cyagr_0024, Cyagr_3216, Cyagr_0051, Cyagr_0780, Cyagr_2859, Cyagr_0790, Cyagr_2125, Cyagr_3282, Cyagr_0113, Cyagr_2945, Cyagr_2462, Cyagr_0088, Cyagr_1463, Cyagr_1082, Cyagr_0517, Cyagr_1116, Cyagr_3009, Cyagr_0826, Cyagr_2990, Cyagr_1855, Cyagr_3243, Cyagr_0076, Cyagr_0219, Cyagr_2277, Cyagr_0310, Cyagr_0567, Cyagr_0053, Cyagr_1672, Cyagr_2056, Cyagr_1175, Cyagr_0539, Cyagr_2090, Cyagr_3215, Cyagr_1361, Cyagr_1245, Cyagr_2313, Cyagr_2158, Cyagr_0506